One subsystem of AGORA2 Streptococcus agalactiae BSU108, a genome-scale metabolic model of Streptococcus agalactiae BSU108, version 2.01: 10 reactions.

1. Cobinamide adenyltransferase, EC 2.5.1.17
   ATP + Cobinamide + H+ <-> Adenosyl cobinamide + triphosphate(5-)  (cytosol)
   MetaNetX MNXR81868

2. Adenosyl cobinamide kinase, EC 2.7.1.156
   Adenosyl cobinamide + ATP -> Adenosyl cobinamide phosphate + ADP + H+  (cytosol)
   MetaNetX MNXR81559

3. Adenosyl cobinamide phosphate guanyltransferase, EC 2.7.1.156
   Adenosyl cobinamide phosphate + GTP + H+ -> Adenosine-GDP-cobinamide + Diphosphate  (cytosol)
   MetaNetX MNXR356

4. Adenosylcobalamin 5-phosphate synthase, EC 3.1.3.73
   Adenosine-GDP-cobinamide + N1-(alpha-D-ribosyl)-5,6-dimethylbenzimidazole -> Adenosylcobalamin + GMP + H+  (cytosol)
   MetaNetX MNXR81563

5. Oxygen Independent coproporphyrinogen-III oxidase, EC 1.3.99.22
   2 S-Adenosyl-L-methionine + Coproporphyrinogen III -> 2 CO2 + 2 5-Deoxyadenosine + 2 L-methionine + Protoporphyrinogen IX  (cytosol)
   MetaNetX MNXR1273

6. protoporphyrinogen oxidase (anaerobic), EC 1.3.3.4
   3 Fumarate + Protoporphyrinogen IX -> Protoporphyrin + 3 Succinate  (cytosol)
   MetaNetX MNXR69778

7. alpha-ribazole 5-phosphate phosphatase, EC 3.1.3.-
   N1-(5-Phospho-alpha-D-ribosyl)-5,6-dimethylbenzimidazole + H2O -> phosphate + N1-(alpha-D-ribosyl)-5,6-dimethylbenzimidazole  (cytosol)
   MetaNetX MNXR4671

8. uroporphyrinogen methyltransferase, EC 2.1.1.107
   2 S-Adenosyl-L-methionine + Uroporphyrinogen III -> 2 S-Adenosyl-L-homocysteine + dihydrosirohydrochlorin + H+  (cytosol)
   MetaNetX MNXR5286

9. sirohydrochlorin dehydrogenase (NAD), EC 1.3.1.76, 2.1.1.107
   dihydrosirohydrochlorin + NAD+ -> H+ + NADH + sirohydrochlorin  (cytosol)
   MetaNetX MNXR69898

10. sirohydrochlorin ferrochelatase, EC 2.1.1.107, 1.3.1.76, 4.99.1.4
   Fe2+ + sirohydrochlorin -> 3 H+ + Siroheme  (cytosol)
   MetaNetX MNXR69900

Subsystem: Vitamin B12 metabolism